Caprolactam degradation in Vibrio vulnificus (strain MO6-24/O)
Subsystem of Path2Models BMID000000141023, a genome-scale metabolic model of Vibrio vulnificus (strain MO6-24/O). It holds 2 reactions and 5 genes.
The model assigns no subsystems; reactions are grouped by the KEGG pathway of their KEGG reaction, so a group may be only a fragment of its pathway. Arrows are two-way because the pipeline did not curate directions.

1. (S)-3-hydroxyacyl-CoA:NAD+ oxidoreductase (MNXR60328_i), EC 1.1.1.157, 1.1.1.35
   H(+) + NADH(2-) + 3-oxoadipyl-CoA(5-) ⇌ 3-hydroxyadipyl-CoA + NAD(+)  (intracellular)
   Genes: VVMO6_00859 or VVMO6_02953 or MetaCyc_GJJH_4088_MONOMER or MetaCyc_GJJH_931_MONOMER or MetaCyc_GJJH_3078_MONOMER

2. (3S)-3-hydroxyacyl-CoA hydro-lyase (MNXR60329_i), EC 4.2.1.17
   H2O + 2,3-didehydroadipoyl-CoA ⇌ 3-hydroxyadipyl-CoA  (intracellular)
   Genes: VVMO6_00859 or VVMO6_02953

Genes: VVMO6_00859, VVMO6_02953, MetaCyc_GJJH_4088_MONOMER, MetaCyc_GJJH_931_MONOMER, MetaCyc_GJJH_3078_MONOMER